# Cyanoamino acid metabolism - Mycobacteroides abscessus subsp. massiliense GO 06
KEGG pathway mmv00460
Organism: Mycobacteroides abscessus subsp. massiliense GO 06 (Prokaryotes > Bacteria > Actinomycetota > Mycobacteroides)
The steps and any description are KEGG's general ones. This genome's genes are matched to them by orthology.
Class: Metabolism > Metabolism of other amino acids

## Reactions
  Formamide => Ammonia. Formamide + H2O <=> Formate + Ammonia (R00524, EC 3.5.1.49). Catalysed by formamidase: MYCMA_0300.
  L-Asparagine => L-Aspartate. L-Asparagine + H2O <=> L-Aspartate + Ammonia (R00485, EC 3.5.1.1). Catalysed by L-asparaginase: MYCMA_08335.
  3-Cyano-L-alanine => gamma-Glutamyl-beta-cyanoalanine. 3-Cyano-L-alanine + L-Glutamate <=> gamma-Glutamyl-beta-cyanoalanine + H2O (R03970, EC 2.3.2.2). Catalysed by gamma-glutamyltranspeptidase / glutathione hydrolase: MYCMA_1526.
  3-Aminopropiononitrile => gamma-Glutamyl-beta-aminopropiononitrile. 3-Aminopropiononitrile + L-Glutamate <=> gamma-Glutamyl-beta-aminopropiononitrile + H2O (R03971, EC 2.3.2.2). Catalysed by gamma-glutamyltranspeptidase / glutathione hydrolase: MYCMA_1526.
  Dhurrin => (S)-4-Hydroxymandelonitrile. Dhurrin + H2O <=> (S)-4-Hydroxymandelonitrile + beta-D-Glucose (R10035, EC 3.2.1.21). Catalysed by beta-glucosidase: MYCMA_1752.
  Glycine <=> L-Serine. 5,10-Methylenetetrahydrofolate + Glycine + H2O <=> Tetrahydrofolate + L-Serine (R00945, EC 2.1.2.1). Catalysed by glycine hydroxymethyltransferase: MYCMA_0663.
  Prunasin => Mandelonitrile. Prunasin + H2O <=> Mandelonitrile + D-Glucose (R02558, EC 3.2.1.21). Catalysed by beta-glucosidase: MYCMA_1752.
  Amygdalin => Prunasin. Prunasin + D-Glucose <=> Amygdalin + H2O (R02985, EC 3.2.1.21). Catalysed by beta-glucosidase: MYCMA_1752.
  Lotaustralin => (2R)-2-Hydroxy-2-methylbutanenitrile. Lotaustralin + H2O <=> (2R)-2-Hydroxy-2-methylbutanenitrile + beta-D-Glucose (R10039, EC 3.2.1.21). Catalysed by beta-glucosidase: MYCMA_1752.
  Linamarin => Acetone cyanohydrin. Linamarin + H2O <=> Acetone cyanohydrin + beta-D-Glucose (R10040, EC 3.2.1.21). Catalysed by beta-glucosidase: MYCMA_1752.
